A KEGG organism pathway
Organism: Corynebacterium pseudotuberculosis 31 (Prokaryotes > Bacteria > Actinomycetota > Corynebacterium)
Projected from a reference pathway through KEGG orthologs, so not all of it need apply to this organism.

[Reaction sequence 1]
1. Acetyl-CoA <=> Acetyl phosphate. Acetyl-CoA + Orthophosphate <=> CoA + Acetyl phosphate (R00230, EC 2.3.1.8). Catalysed by phosphate acetyltransferase: CP31_09700.
2. Acetyl phosphate <=> Acetate. ATP + Acetate <=> ADP + Acetyl phosphate (R00315, EC 2.7.2.1). Catalysed by acetate kinase: CP31_09695.

[Reaction sequence 2 (genes listed for only part of it)]
1. Acetyl-CoA => Pyruvate. Reaction R01196 or R10866. No gene is listed for this step.
2. Pyruvate => Phosphoenolpyruvate. Reaction R00199 or R00206. No gene is listed for this step.
3. Phosphoenolpyruvate => Oxaloacetate. Orthophosphate + Oxaloacetate <=> H2O + Phosphoenolpyruvate + CO2 (R00345, EC 4.1.1.31). Catalysed by phosphoenolpyruvate carboxylase: CP31_05950.
- Alternative to steps 2-3: Pyruvate => Oxaloacetate. ATP + Pyruvate + HCO3- <=> ADP + Orthophosphate + Oxaloacetate (R00344, EC 6.4.1.1). Catalysed by pyruvate carboxylase: CP31_02765.
4. Oxaloacetate => (S)-Malate. (S)-Malate + NAD+ <=> Oxaloacetate + NADH + H+ (R00342, EC 1.1.1.37). Catalysed by malate dehydrogenase: CP31_08345.
5. (S)-Malate <=> Fumarate. (S)-Malate <=> Fumarate + H2O (R01082, EC 4.2.1.2). Catalysed by fumarate hydratase, class II: CP31_04070.
6. Fumarate <=> Succinate. Quinone + Succinate <=> Hydroquinone + Fumarate (R02164, EC 1.3.5.1). Catalysed by succinate dehydrogenase flavoprotein subunit: sdhA (CP31_01525); succinate dehydrogenase iron-sulfur subunit: CP31_01530; succinate dehydrogenase cytochrome b subunit: CP31_01520.
7. Succinate => Succinyl-CoA. Reaction R00405. No gene is listed for this step.
8. Succinyl-CoA => 2-Oxoglutarate. Reaction R01197. No gene is listed for this step.
9. 2-Oxoglutarate => Isocitrate. Isocitrate + NADP+ <=> 2-Oxoglutarate + CO2 + NADPH + H+ (R00267, EC 1.1.1.42). Catalysed by isocitrate dehydrogenase: CP31_02680.
10. Isocitrate => cis-Aconitate. Isocitrate <=> cis-Aconitate + H2O (R01900, EC 4.2.1.3). Catalysed by aconitate hydratase: acnA (CP31_05815).
11. cis-Aconitate => Citrate. Citrate <=> cis-Aconitate + H2O (R01325, EC 4.2.1.3). Catalysed by aconitate hydratase: acnA.
12. Citrate => (3S)-Citryl-CoA. Reaction R01322. No gene is listed for this step.
13. (3S)-Citryl-CoA => Oxaloacetate + Acetyl-CoA. Reaction R00354. No gene is listed for this step.

[Further reactions]
- (S)-Methylmalonyl-CoA => (R)-Methylmalonyl-CoA. (R)-Methylmalonyl-CoA <=> (S)-Methylmalonyl-CoA (R02765, EC 5.1.99.1). Catalysed by methylmalonyl-CoA/ethylmalonyl-CoA epimerase: mce (CP31_04665).
- (R)-Methylmalonyl-CoA <=> Succinyl-CoA (R00833, EC 5.4.99.2). Catalysed by methylmalonyl-CoA mutase: scpA (CP31_05760), CP31_05765.
- Formate + Tetrahydrofolate => 10-Formyltetrahydrofolate. Tetrahydrofolate + Formate + ATP <=> ADP + Orthophosphate + 10-Formyltetrahydrofolate (R00943, EC 6.3.4.3). Catalysed by formate--tetrahydrofolate ligase: CP31_05635.
- 10-Formyltetrahydrofolate => 5,10-Methenyltetrahydrofolate. 5,10-Methenyltetrahydrofolate + H2O <=> 10-Formyltetrahydrofolate + H+ (R01655, EC 3.5.4.9). Catalysed by methylenetetrahydrofolate dehydrogenase (NADP+) / methenyltetrahydrofolate cyclohydrolase: CP31_02625.
- 5,10-Methenyltetrahydrofolate => 5,10-Methylenetetrahydrofolate. 5,10-Methylenetetrahydrofolate + NADP+ <=> 5,10-Methenyltetrahydrofolate + NADPH (R01220, EC 1.5.1.5). Catalysed by methylenetetrahydrofolate dehydrogenase (NADP+) / methenyltetrahydrofolate cyclohydrolase: CP31_02625.
- 5,10-Methylenetetrahydrofolate => 5-Methyltetrahydrofolate. 5-Methyltetrahydrofolate + NAD+ <=> 5,10-Methylenetetrahydrofolate + NADH + H+ (R07168, EC 1.5.1.54). Catalysed by methylenetetrahydrofolate reductase (NADH): CP31_07490.

Name of this pathway: Carbon fixation pathways in prokaryotes - Corynebacterium pseudotuberculosis 31
KEGG pathway cop00720
Class: Metabolism > Energy metabolism

[Modules complete in this genome]
- Phosphate acetyltransferase-acetate kinase pathway, acetyl-CoA => acetate (M00579)
